One subsystem of Leifsonia xyli subsp. xyli str. CTCB07 (ModelSEED/ProjectNotebooks), a genome-scale metabolic model of Leifsonia xyli subsp. xyli str. CTCB07: 17 reactions and 13 genes.
The model file names no subsystems; reactions are grouped by the subsystem or pathway that their identifiers have in BiGG, VMH, KEGG or MetaCyc, so a group may be only a fragment of its pathway.

1. L-Proline:NADP+ 5-oxidoreductase, EC 1.5.1.2
   NADP + L-Proline <-> NADPH + 1-Pyrroline-5-carboxylate + H+  (cytosol)
   Genes: peg_1264

2. L-Proline:NAD+ 5-oxidoreductase, EC 1.5.1.2
   L-Proline + NAD <-> 1-Pyrroline-5-carboxylate + H+ + NADH  (cytosol)
   Genes: peg_1264

3. Proline dehydrogenase, EC 1.5.99.8
   FAD + L-Proline <-> FADH2 + 1-Pyrroline-5-carboxylate  (cytosol)
   Genes: peg_1323

4. N2-Acetyl-L-ornithine:2-oxoglutarate aminotransferase, EC 2.6.1.11
   N-Acetylornithine + 2-Oxoglutarate <-> L-Glutamate + 2-Acetamido-5-oxopentanoate  (cytosol)
   Genes: peg_40

5. N2-Acetyl-L-ornithine:L-glutamate N-acetyltransferase, EC 2.3.1.35
   N-Acetylornithine + L-Glutamate <-> N-Acetyl-L-glutamate + Ornithine  (cytosol)
   Genes: peg_38

6. L-Arginine amidinohydrolase, EC 3.5.3.1
   L-Arginine + H2O <-> Ornithine + Urea  (cytosol)
   Genes: peg_73

7. Carbamoyl-phosphate:L-ornithine carbamoyltransferase, EC 2.1.3.3
   Carbamoylphosphate + Ornithine -> Phosphate + Citrulline + 2 H+  (cytosol)
   Genes: peg_41

8. ATP:N-acetyl-L-glutamate 5-phosphotransferase, EC 2.7.2.8
   N-Acetyl-L-glutamate + H+ + ATP <-> n-acetylglutamyl-phosphate + ADP  (cytosol)
   Genes: peg_39

9. N-Acetyl-L-glutamate-5-semialdehyde:NADP+ 5-oxidoreductase, EC 1.2.1.38
   n-acetylglutamyl-phosphate + NADPH -> Phosphate + NADP + 2-Acetamido-5-oxopentanoate  (cytosol)
   Genes: peg_37

10. ATP:L-glutamate 5-phosphotransferase, EC 2.7.2.11
   L-Glutamate + H+ + ATP <-> L-Glutamyl 5-phosphate + ADP  (cytosol)
   Genes: peg_190

11. L-Glutamate-5-semialdehyde:NADP+ 5-oxidoreductase (phosphorylationg), EC 1.2.1.41
   L-Glutamyl 5-phosphate + NADPH -> Phosphate + NADP + L-Glutamate5-semialdehyde  (cytosol)
   Genes: peg_191

12. L-glutamate 5-semialdehyde dehydratase (spontaneous)
   L-Glutamate5-semialdehyde -> H2O + 1-Pyrroline-5-carboxylate + H+  (cytosol)
   Genes: none (spontaneous)

13. L-Glutamate 5-semialdehyde:NAD+ oxidoreductase, EC 1.2.1.88, 1.5.1.12
   L-Glutamate5-semialdehyde + H2O + NAD <-> L-Glutamate + 2 H+ + NADH  (cytosol)
   Genes: peg_1323

14. Acetyl-CoA:L-glutamate N-acetyltransferase, EC 2.3.1.1
   L-Glutamate + Acetyl-CoA -> CoA + N-Acetyl-L-glutamate + H+  (cytosol)
   Genes: peg_38

15. 4-aminobutanal:NAD+ 1-oxidoreductase, EC 1.2.1.-, 1.2.1.19, 1.2.1.3
   H2O + NAD + 4-Aminobutanal <-> 2 H+ + NADH + GABA  (cytosol)
   Genes: peg_1819 or peg_646 or peg_645

16. 4-Aminobutyraldehyde:NAD+ oxidoreductase, EC 1.2.1.3
   NADP + H2O + 4-Aminobutanal <-> NADPH + 2 H+ + GABA  (cytosol)
   Genes: peg_1819

17. trans-4-Hydroxy-L-proline:NAD+ oxidoreductase, EC 1.5.-.-
   FAD + trans-4-Hydroxy-L-proline <-> FADH2 + 3-Hydroxy-L-1-pyrroline-5-carboxylate  (cytosol)
   Genes: peg_1323

Subsystem: Arginine and proline metabolism